One subsystem of 1921510.0 (lanl/friendlyNets), a genome-scale metabolic model of Tardibacter chloracetimidivorans: 5 reactions and 2 genes.
The model file names no subsystems; reactions are grouped by the subsystem or pathway that their identifiers have in BiGG, VMH, KEGG or MetaCyc, so a group may be only a fragment of its pathway.

reaction | equation | compartment | EC | gene rule | PMID
5-demethylubiquinone-8 methyltransferase | 2-Octaprenyl-3-methyl-5-hydroxy-6-methoxy-1,4-benzoquinol + S-Adenosyl-L-methionine <-> S-Adenosyl-homocysteine + H+ + Ubiquinol-8 | cytosol | 2.1.1.64 | WP_226998490.1 | -
2-Octaprenyl-6-methoxy-benzoquinol methylase | 2-Octaprenyl-6-methoxy-1,4-benzoquinol + S-Adenosyl-L-methionine <-> 2-Octaprenyl3-methyl-6-methoxy- 1,4-benzoquinol + S-Adenosyl-homocysteine + H+ | cytosol | 2.1.1.201 | WP_072598137.1 | -
2-octaprenyl-3-methyl-6-methoxy-1,4-benzoquinol hydroxylase | O2 + 2-Octaprenyl3-methyl-6-methoxy- 1,4-benzoquinol + A(H2) -> H2O + 2-Octaprenyl-3-methyl-5-hydroxy-6-methoxy-1,4-benzoquinone + an oxidized electron carrier | cytosol | 1.14.-.-, 1.14.99.60 | - | -
1,4-dihydroxy-2-naphthoate octaprenyltransferase | 1-4-Dihydroxy-2-naphthoate + Farnesylfarnesylgeraniol -> CO2 + PPi + 2-Demethylmenaquinol 8 | cytosol | 2.5.1.74 | - | -
2-OCTAPRENYL-6-METHOXYPHENOL-HYDROX-RXN | NADPH + O2 + H+ + 2-Octaprenyl-6-methoxyphenol -> H2O + NADP + 2-Octaprenyl-6-methoxy-1,4-benzoquinol | cytosol | 1.14.13.- | - | -

Genes: WP_226998490.1, WP_072598137.1

Subsystem: superpathway of chorismate metabolism